One subsystem of 1282.4634 (emmamglass/PATHGENN), a genome-scale metabolic model of Staphylococcus epidermidis: 7 reactions and 6 genes.
The model file names no subsystems; reactions are grouped by the subsystem or pathway that their identifiers have in BiGG, VMH, KEGG or MetaCyc, so a group may be only a fragment of its pathway.
The model names genes by KEGG entries, such as hae:halTADL_0521. These are probably homologs, not this organism's own genes.

1. PYRIDOXINE-4-DEHYDROGENASE-RXN, EC 1.1.1.65
   Pyridoxol + NADP ⇌ Pyridoxal + NADPH + H+  (cytosol)
   Genes: hae:halTADL_0521 or eda:GWR55_17120

2. Rxnbwi-11.D, EC 2.7.1.35
   ATP + Pyridoxal ⇌ Pyridoxal phosphate + ADP + H+  (cytosol)
   Genes: sep:SE0349 or rsk:RSKD131_0231

3. 2.7.1.35 (Plastidal), EC 2.7.1.-
   ATP + Pyridoxol ⇌ Pyridoxine phosphate + ADP + H+  (cytosol)
   Genes: sep:SE0349 or rsk:RSKD131_0231

4. 2.7.1.35 (Plastidal)
   PM + ATP ⇌ Pyridoxamine phosphate + ADP + H+  (cytosol)
   Genes: sep:SE0349 or rsk:RSKD131_0231

5. NAD-dependent threonine 4-phosphate dehydrogenase, EC 1.1.1.262
   4-(Phosphonooxy)-threonine + NAD ⇌ 2-Amino-3-oxo-4-phosphonooxybutyrate + NADH + H+  (cytosol)
   Genes: rhj:HZY79_12550

6. rxn05116
   H+ + 2-Amino-3-oxo-4-phosphonooxybutyrate → 3-Amino-2-oxopropyl phosphate + CO2  (cytosol)
   Genes: rhj:HZY79_12550

7. O-Phospho-4-hydroxy-L-threonine phospho-lyase (adding water), EC 4.2.3.1
   H2O + 4-(Phosphonooxy)-threonine → 4-Hydroxy-L-threonine + Phosphate  (cytosol)
   Genes: ser:SERP0898

Subsystem: Vitamin B6 metabolism